Benzoxazinoid biosynthesis in Salmonella newport (strain SL254)
Subsystem of Path2Models BMID000000140772, a genome-scale metabolic model of Salmonella newport (strain SL254). It holds 1 reaction and 3 genes.
The model assigns no subsystems; reactions are grouped by the KEGG pathway of their KEGG reaction, so a group may be only a fragment of its pathway. Arrows are two-way because the pipeline did not curate directions.

reaction | equation | compartment | EC | gene rule | PMID
(1S,2R)-1-C-(indol-3-yl)glycerol 3-phosphate D-glyceraldehyde-3-phosphate-lyase | indole + D-glyceraldehyde 3-phosphate <-> (1S,2R)-1-C-(indol-3-yl)glycerol 3-phosphate(2-) | intracellular | 4.1.2.8, 4.2.1.20 | SNSL254_A1854 or MetaCyc_GH9O_1515_MONOMER or MetaCyc_GH9O_1516_MONOMER | -

Genes: SNSL254_A1854, MetaCyc_GH9O_1515_MONOMER, MetaCyc_GH9O_1516_MONOMER